Pentose phosphate pathway in Streptococcus gordonii str. Challis substr. CH1
Subsystem of Path2Models BMID000000141237, a genome-scale metabolic model of Streptococcus gordonii str. Challis substr. CH1. It holds 15 reactions and 14 genes.
The model assigns no subsystems; reactions are grouped by the KEGG pathway of their KEGG reaction, so a group may be only a fragment of its pathway. Arrows are two-way because the pipeline did not curate directions.

- D-fructofuranose 1,6-bisphosphate(4-) <-> D-glyceraldehyde 3-phosphate + glycerone phosphate in the intracellular. D-fructose-1,6-bisphosphate D-glyceraldehyde-3-phosphate-lyase (glycerone-phosphate-forming) (EC 4.1.2.13), encoded by SGO_1745.
- D-glyceraldehyde 3-phosphate + acetaldehyde <-> 2-deoxy-D-ribofuranose 5-phosphate(2-) in the intracellular. 2-deoxy-D-ribose-5-phosphate acetaldehyde-lyase (D-glyceraldehyde-3-phosphate-forming) (EC 4.1.2.4), encoded by SGO_1080.
- 2-deoxy-alpha-D-ribose 1-phosphate(2-) <-> 2-deoxy-D-ribofuranose 5-phosphate(2-) in the intracellular. 2-deoxy-D-ribose 1-phosphate 1,5-phosphomutase (EC 5.4.2.7), encoded by SGO_1264.
- H(+) + D-fructofuranose 1,6-bisphosphate(4-) + ADP <-> ATP + beta-D-fructofuranose 6-phosphate(2-) in the intracellular. ATP:D-fructose-6-phosphate 1-phosphotransferase (EC 2.7.1.11), encoded by SGO_1340 or SGO_0813.
- H2O + D-fructofuranose 1,6-bisphosphate(4-) <-> beta-D-fructofuranose 6-phosphate(2-) + phosphate in the intracellular. D-Fructose-1,6-bisphosphate 1-phosphohydrolase (EC 3.1.3.11), encoded by SGO_0813 or SGO_1340.
- beta-D-fructofuranose 6-phosphate(2-) <-> alpha-D-glucose 6-phosphate(2-) in the intracellular. alpha-D-Glucose 6-phosphate ketol-isomerase (EC 5.3.1.9), encoded by SGO_0154.
- alpha-D-glucose 6-phosphate(2-) <-> beta-D-glucose 6-phosphate(2-) in the intracellular. alpha-D-Glucose 6-phosphate ketol-isomerase (EC 5.1.3.15, 5.3.1.9), encoded by SGO_0154.
- H(+) + 6-O-phosphono-D-glucono-1,5-lactone + NADPH <-> NADP(+) + beta-D-glucose 6-phosphate(2-) in the intracellular. D-glucose-6-phosphate:NADP+ 1-oxidoreductase (EC 1.1.1.49), encoded by SGO_0788.
- CO(2) + D-ribulose 5-phosphate(2-) + NADPH <-> 6-phosphonatooxy-D-gluconate + NADP(+) in the intracellular. 6-phospho-D-gluconate:NADP+ 2-oxidoreductase (decarboxylating) (EC 1.1.1.-, 1.1.1.44), encoded by SGO_0503.
- H2O + 6-O-phosphono-D-glucono-1,5-lactone <-> H(+) + 6-phosphonatooxy-D-gluconate in the intracellular. 6-Phospho-D-glucono-1,5-lactone lactonohydrolase (EC 3.1.1.31), encoded by SGO_1422.
- H(+) + AMP + D-fructofuranose 1,6-bisphosphate(4-) <-> ADP + beta-D-fructofuranose 6-phosphate(2-) in the intracellular. ADP:D-fructose-6-phosphate 1-phosphotransferase (EC 2.7.1.146), encoded by SGO_0813 or SGO_1340.
- H(+) + AMP + 5-phosphoribosyl diphosphate <-> ATP + D-ribose 5-phosphate in the intracellular. ATP:D-ribose-5-phosphate diphosphotransferase (EC 2.7.6.1), encoded by SGO_1224 or SGO_2106.
- alpha-D-ribose 1-phosphate(2-) <-> D-ribose 5-phosphate in the intracellular. D-Ribose 1,5-phosphomutase (EC 5.4.2.2, 5.4.2.7), encoded by SGO_1264 or SGO_1215.
- D-ribulose 5-phosphate(2-) <-> D-ribose 5-phosphate in the intracellular. D-ribose-5-phosphate aldose-ketose-isomerase (EC 5.3.1.20, 5.3.1.6), encoded by SGO_1265.
- D-xylulose 5-phosphate(2-) <-> D-ribulose 5-phosphate(2-) in the intracellular. D-Ribulose-5-phosphate 3-epimerase (EC 5.1.3.1), encoded by SGO_0198.